model_modified (SysBioChalmers/EnzymeConstrained_humanModels): Chondroitin sulfate degradation
Organism: Homo sapiens
39 reactions and 12 genes.

1. HMR_7501
   chondroitin sulfate A (GalNAc4S-GlcA) proteoglycan + H2O -> [protein]-L-serine + chondroitin sulfate A (GalNAc4S-GlcA), free chain  (lysosome)

2. HMR_7502, EC 3.1.6.12
   chondroitin sulfate A (GalNAc4S-GlcA), free chain + H2O -> chondroitin sulfate A (GalNAc4S-GlcA), degradation product 1 + H+ + sulfate  (lysosome)
   Genes: ARSB

3. HMR_7504, EC 3.2.1.52
   chondroitin sulfate A (GalNAc4S-GlcA), degradation product 1 + H2O -> chondroitin sulfate A (GalNAc4S-GlcA), degradation product 2 + N-acetylgalactosamine  (lysosome)
   Genes: HEXB or HEXD or HEXA

4. HMR_7505, EC 3.2.1.31
   chondroitin sulfate A (GalNAc4S-GlcA), degradation product 2 + H2O -> chondroitin sulfate A (GalNAc4S-GlcA), degradation product 3 + glucuronate  (lysosome)
   Genes: GUSB

5. HMR_7506, EC 3.1.6.12
   chondroitin sulfate A (GalNAc4S-GlcA), degradation product 3 + H2O -> chondroitin sulfate A (GalNAc4S-GlcA), degradation product 4 + H+ + sulfate  (lysosome)
   Genes: ARSB

6. HMR_7507, EC 3.2.1.35, 3.2.1.52
   chondroitin sulfate A (GalNAc4S-GlcA), degradation product 4 + H2O -> chondroitin sulfate A (GalNAc4S-GlcA), degradation product 5 + N-acetylgalactosamine  (lysosome)
   Genes: HEXB or HYAL2 or HEXD or HYAL3 or HEXA

7. HMR_7503, EC 3.2.1.35, 3.2.1.52
   chondroitin sulfate A (GalNAc4S-GlcA), free chain + 2 H2O -> chondroitin sulfate A (GalNAc4S-GlcA), degradation product 2 + H+ + N-acetylgalactosamine + sulfate  (lysosome)
   Genes: HEXB or HYAL2 or HEXD or HYAL3 or HEXA

8. HMR_7513
   chondroitin sulfate B - dermatan sulfate (IdoA2S-GalNAc4S) proteoglycan + H2O -> [protein]-L-serine + chondroitin sulfate B - dermatan sulfate (IdoA2S-GalNAc4S), free chain  (lysosome)

9. HMR_7514, EC 3.1.6.12
   chondroitin sulfate B - dermatan sulfate (IdoA2S-GalNAc4S), free chain + H2O -> chondroitin sulfate B - dermatan sulfate (IdoA2S-GalNAc4S), degradation product 1 + H+ + sulfate  (lysosome)
   Genes: ARSB

10. HMR_7516, EC 3.2.1.52
   chondroitin sulfate B - dermatan sulfate (IdoA2S-GalNAc4S), degradation product 1 + H2O -> chondroitin sulfate B - dermatan sulfate (IdoA2S-GalNAc4S), degradation product 2 + N-acetylgalactosamine  (lysosome)
   Genes: HEXB or HEXD or HEXA

11. HMR_7517, EC 3.1.6.13
   chondroitin sulfate B - dermatan sulfate (IdoA2S-GalNAc4S), degradation product 2 + H2O -> chondroitin sulfate B - dermatan sulfate (IdoA2S-GalNAc4S), degradation product 3 + H+ + sulfate  (lysosome)
   Genes: IDS

12. HMR_7515, EC 3.2.1.35, 3.2.1.52
   chondroitin sulfate B - dermatan sulfate (IdoA2S-GalNAc4S), free chain + 2 H2O -> chondroitin sulfate B - dermatan sulfate (IdoA2S-GalNAc4S), degradation product 2 + H+ + N-acetylgalactosamine + sulfate  (lysosome)
   Genes: HEXB or HYAL2 or HEXD or HYAL3 or HEXA

13. HMR_7525
   chondroitin sulfate C (GalNAc6S-GlcA) proteoglycan + H2O -> [protein]-L-serine + chondroitin sulfate C (GalNAc6S-GlcA), free chain  (lysosome)

14. HMR_7526, EC 3.1.6.4, 3.2.1.18, 3.2.1.23, 3.4.16.5
   chondroitin sulfate C (GalNAc6S-GlcA), free chain + H2O -> chondroitin sulfate C (GalNAc6S-GlcA), degradation product 1 + H+ + sulfate  (lysosome)
   Genes: CTSA and GALNS and GLB1 and NEU1

15. HMR_7528, EC 3.2.1.52
   chondroitin sulfate C (GalNAc6S-GlcA), degradation product 1 + H2O -> chondroitin sulfate C (GalNAc6S-GlcA), degradation product 2 + N-acetylgalactosamine  (lysosome)
   Genes: HEXB or HEXD or HEXA

16. HMR_7529, EC 3.2.1.31
   chondroitin sulfate C (GalNAc6S-GlcA), degradation product 2 + H2O -> chondroitin sulfate C (GalNAc6S-GlcA), degradation product 3 + glucuronate  (lysosome)
   Genes: GUSB

17. HMR_7530, EC 3.1.6.4, 3.2.1.18, 3.2.1.23, 3.4.16.5
   chondroitin sulfate C (GalNAc6S-GlcA), degradation product 3 + H2O -> chondroitin sulfate C (GalNAc6S-GlcA), degradation product 4 + H+ + sulfate  (lysosome)
   Genes: CTSA and GALNS and GLB1 and NEU1

18. HMR_7532, EC 3.2.1.52
   chondroitin sulfate C (GalNAc6S-GlcA), degradation product 4 + H2O -> chondroitin sulfate C (GalNAc6S-GlcA), degradation product 5 + N-acetylgalactosamine  (lysosome)
   Genes: HEXB or HEXD or HEXA

19. HMR_7531, EC 3.2.1.52
   chondroitin sulfate C (GalNAc6S-GlcA), degradation product 3 + 2 H2O -> chondroitin sulfate C (GalNAc6S-GlcA), degradation product 5 + H+ + N-acetylgalactosamine + sulfate  (lysosome)
   Genes: HEXB or HEXD or HEXA

20. HMR_7527, EC 3.2.1.52
   chondroitin sulfate C (GalNAc6S-GlcA), free chain + 2 H2O -> chondroitin sulfate C (GalNAc6S-GlcA), degradation product 2 + H+ + N-acetylgalactosamine + sulfate  (lysosome)
   Genes: HEXB or HEXD or HEXA

21. HMR_7541
   chondroitin sulfate D (GlcNAc6S-GlcA2S) proteoglycan + H2O -> [protein]-L-serine + chondroitin sulfate D (GlcNAc6S-GlcA2S), free chain  (lysosome)

22. HMR_7542, EC 3.1.6.4, 3.2.1.18, 3.2.1.23, 3.4.16.5
   chondroitin sulfate D (GlcNAc6S-GlcA2S), free chain + H2O -> chondroitin sulfate D (GlcNAc6S-GlcA2S), degradation product 1 + H+ + sulfate  (lysosome)
   Genes: CTSA and GALNS and GLB1 and NEU1

23. HMR_7544, EC 3.2.1.52
   chondroitin sulfate D (GlcNAc6S-GlcA2S), degradation product 1 + H2O -> chondroitin sulfate D (GlcNAc6S-GlcA2S), degradation product 2 + N-acetylgalactosamine  (lysosome)
   Genes: HEXB or HEXD or HEXA

24. HMR_7545
   chondroitin sulfate D (GlcNAc6S-GlcA2S), degradation product 2 + H2O -> chondroitin sulfate D (GlcNAc6S-GlcA2S), degradation product 3 + H+ + sulfate  (lysosome)

25. HMR_7546, EC 3.2.1.31
   chondroitin sulfate D (GlcNAc6S-GlcA2S), degradation product 3 + H2O -> chondroitin sulfate D (GlcNAc6S-GlcA2S), degradation product 4 + glucuronate  (lysosome)
   Genes: GUSB

26. HMR_7547, EC 3.1.6.4, 3.2.1.18, 3.2.1.23, 3.4.16.5
   chondroitin sulfate D (GlcNAc6S-GlcA2S), degradation product 4 + H2O -> chondroitin sulfate D (GlcNAc6S-GlcA2S), degradation product 5 + H+ + sulfate  (lysosome)
   Genes: CTSA and GALNS and GLB1 and NEU1

27. HMR_7549, EC 3.2.1.52
   chondroitin sulfate D (GlcNAc6S-GlcA2S), degradation product 5 + H2O -> chondroitin sulfate D (GlcNAc6S-GlcA2S), degradation product 6 + N-acetylgalactosamine  (lysosome)
   Genes: HEXB or HEXD or HEXA

28. HMR_7548, EC 3.2.1.52
   chondroitin sulfate D (GlcNAc6S-GlcA2S), degradation product 4 + 2 H2O -> chondroitin sulfate D (GlcNAc6S-GlcA2S), degradation product 6 + H+ + N-acetylgalactosamine + sulfate  (lysosome)
   Genes: HEXB or HEXD or HEXA

29. HMR_7543, EC 3.2.1.52
   chondroitin sulfate D (GlcNAc6S-GlcA2S), free chain + 2 H2O -> chondroitin sulfate D (GlcNAc6S-GlcA2S), degradation product 2 + H+ + N-acetylgalactosamine + sulfate  (lysosome)
   Genes: HEXB or HEXD or HEXA

30. HMR_7557
   chondroitin sulfate E (GalNAc4,6diS-GlcA) proteoglycan + H2O -> [protein]-L-serine + chondroitin sulfate E (GalNAc4,6diS-GlcA), free chain  (lysosome)

31. HMR_7558, EC 3.1.6.12
   chondroitin sulfate E (GalNAc4,6diS-GlcA), free chain + H2O -> chondroitin sulfate E (GalNAc4,6diS-GlcA), degradation product 1 + H+ + sulfate  (lysosome)
   Genes: ARSB

32. HMR_7560, EC 3.1.6.4, 3.2.1.18, 3.2.1.23, 3.4.16.5
   chondroitin sulfate E (GalNAc4,6diS-GlcA), degradation product 1 + H2O -> chondroitin sulfate E (GalNAc4,6diS-GlcA), degradation product 2 + H+ + sulfate  (lysosome)
   Genes: CTSA and GALNS and GLB1 and NEU1

33. HMR_7561, EC 3.2.1.52
   chondroitin sulfate E (GalNAc4,6diS-GlcA), degradation product 2 + H2O -> chondroitin sulfate E (GalNAc4,6diS-GlcA), degradation product 3 + N-acetylgalactosamine  (lysosome)
   Genes: HEXB or HEXD or HEXA

34. HMR_7562, EC 3.2.1.31
   chondroitin sulfate E (GalNAc4,6diS-GlcA), degradation product 3 + H2O -> chondroitin sulfate E (GalNAc4,6diS-GlcA), degradation product 4 + glucuronate  (lysosome)
   Genes: GUSB

35. HMR_7563, EC 3.2.1.52
   chondroitin sulfate E (GalNAc4,6diS-GlcA), degradation product 4 + 3 H2O -> chondroitin sulfate E (GalNAc4,6diS-GlcA), degradation product 7 + 2 H+ + N-acetylgalactosamine + 2 sulfate  (lysosome)
   Genes: HEXB or HEXD or HEXA

36. HMR_7564, EC 3.1.6.12
   chondroitin sulfate E (GalNAc4,6diS-GlcA), degradation product 4 + H2O -> chondroitin sulfate E (GalNAc4,6diS-GlcA), degradation product 5 + H+ + sulfate  (lysosome)
   Genes: ARSB

37. HMR_7565, EC 3.4.16.5, 3.2.1.35, 3.1.6.4, 3.2.1.23
   chondroitin sulfate E (GalNAc4,6diS-GlcA), degradation product 5 + H2O -> chondroitin sulfate E (GalNAc4,6diS-GlcA), degradation product 6 + H+ + sulfate  (lysosome)
   Genes: CTSA or HYAL2 or GALNS or GLB1 or HYAL3

38. HMR_7566, EC 3.2.1.52
   chondroitin sulfate E (GalNAc4,6diS-GlcA), degradation product 6 + H2O -> chondroitin sulfate E (GalNAc4,6diS-GlcA), degradation product 7 + N-acetylgalactosamine  (lysosome)
   Genes: HEXB or HEXD or HEXA

39. HMR_7559, EC 3.2.1.35, 3.2.1.52
   chondroitin sulfate E (GalNAc4,6diS-GlcA), free chain + 3 H2O -> chondroitin sulfate E (GalNAc4,6diS-GlcA), degradation product 3 + 2 H+ + N-acetylgalactosamine + 2 sulfate  (lysosome)
   Genes: HEXB or HYAL2 or HEXD or HYAL3 or HEXA